L_lactis_310 (DriesClose/Validation-PaRMMoSaHN): CDP-6-deoxy-D-gulose biosynthesis
Organism: an organism or community that the file does not name
5 reactions and 1 gene.

1. alpha-D-Glucose 1-phosphate 1,6-phosphomutase, EC 5.4.2.2, 2.7.5.1
   Glucose-1-phosphate <=> D-glucose-6-phosphate  (cytosol)
   KEGG R08639; MetaNetX MNXR102548

2. D-Ribose 1,5-phosphomutase, EC 5.4.2.7, 2.7.5.6
   Ribose 1-phosphate <=> ribose-5-phosphate  (cytosol)
   Genes: MAHDIM_05740
   MetaNetX MNXR106810

3. alpha-D-Hexose 1-phosphate 1,6-phosphomutase, EC 5.4.2.2, 2.7.5.1
   alpha-D-Hexose 1-phosphate <=> alpha-D-Hexose 6-phosphate  (cytosol)
   KEGG R03319; MetaNetX MNXR108091

4. alpha-D-glucose 1,6-phosphomutase, EC 5.4.2.2, 2.7.5.1
   Glucose-1-phosphate <=> beta-D-Glucose 6-phosphate  (cytosol)

5. D-Ribose 1,5-phosphomutase, EC 5.4.2.7, 2.7.5.6
   Ribose 1-phosphate <=> alpha-D-Ribose 5-phosphate  (cytosol)
   Genes: MAHDIM_05740